One subsystem of Lactobacillus plantarum strain LY-78 (Tjmoutinho/Lactobacillus), a genome-scale metabolic model of Lactiplantibacillus plantarum: 8 reactions and 14 genes.
The model file names no subsystems; reactions are grouped by the subsystem or pathway that their identifiers have in BiGG, VMH, KEGG or MetaCyc, so a group may be only a fragment of its pathway.

1. ATP:alpha-D-glucose-1-phosphate adenylyltransferase, EC 2.7.7.27
   ATP + Glucose-1-phosphate <=> PPi + ADPglucose  (cytosol)
   Genes: (1590_._293_._peg_._1858 or 1590_._293_._peg_._1859) and 1590_._293_._peg_._1860

2. alpha,alpha-Trehalose:orthophosphate beta-D-glucosyltransferase, EC 2.4.1.64
   Phosphate + TRHL <=> D-Glucose + beta-D-Glucose 1-phosphate  (cytosol)
   Genes: 1590_._293_._peg_._1717 or 1590_._293_._peg_._522

3. Maltose:phosphate 1-beta-D-glucosyltransferase, EC 2.4.1.8
   Phosphate + Maltose <=> D-Glucose + beta-D-Glucose 1-phosphate  (cytosol)
   Genes: 1590_._293_._peg_._1717 or 1590_._293_._peg_._522

4. alpha,alpha-Trehalose-6-phosphate phosphoglucohydrolase, EC 3.2.1.122, 3.2.1.93
   H2O + Trehalose 6-phosphate <=> D-Glucose + D-glucose-6-phosphate  (cytosol)
   Genes: 1590_._293_._peg_._1656 or 1590_._293_._peg_._2939

5. Maltodextrin glucosidase (maltotriose), EC 2.4.1.8, 3.2.1.20
   H2O + Amylotriose <=> D-Glucose + Maltose  (cytosol)
   Genes: 1590_._293_._peg_._1706 or 1590_._293_._peg_._1709 or 1590_._293_._peg_._1724

6. maltose glucohydrolase, EC 3.2.1.20
   H2O + Maltose => 2 D-Glucose  (cytosol)
   Genes: (1590_._293_._peg_._1706 or 1590_._293_._peg_._1709 or 1590_._293_._peg_._1724) or 1590_._293_._peg_._1952

7. beta-D-Glucose 1-phosphate 1,6-phosphomutase, EC 5.4.2.6
   beta-D-Glucose 1-phosphate <=> beta-D-Glucose 6-phosphate  (cytosol)
   Genes: (1590_._293_._peg_._1825 or 1590_._293_._peg_._1852) or (1590_._293_._peg_._1825 or 1590_._293_._peg_._1852)

8. 3-phospho-D-glyceroyl-phosphate:alpha-D-glucose-1-phosphate 6-phosphotransferase, EC 2.7.1.106
   H+ + Glucose-1-phosphate + 1,3-Bisphospho-D-glycerate <=> 3-Phosphoglycerate + alpha-D-glucose-1,6-biphosphate  (cytosol)
   Genes: 1590_._293_._peg_._373

Subsystem: Starch and sucrose metabolism